Metabolic pathways - Sphingobacterium oryzagri (part 1 of 3)
KEGG pathway sop01100
Organism: Sphingobacterium oryzagri (Prokaryotes > Bacteria > Bacteroidota > Sphingobacterium)
Projected from a reference pathway through KEGG orthologs, so not all of it need apply to this organism.
Only part of this genome's gene assignments is listed here.
Class: Pathway map

## Pentose phosphate pathway (Pentose phosphate cycle) (module M00004, complete in this genome)
1) beta-D-Glucose 6-phosphate <=> D-Glucono-1,5-lactone 6-phosphate. beta-D-Glucose 6-phosphate + NADP+ <=> D-Glucono-1,5-lactone 6-phosphate + NADPH + H+ (R02736, EC 1.1.1.363, 1.1.1.49). Catalysed by glucose-6-phosphate 1-dehydrogenase: zwf (PQ465_09260). Alternatively: beta-D-Glucose 6-phosphate + NAD+ <=> D-Glucono-1,5-lactone 6-phosphate + NADH + H+ (R10907, EC 1.1.1.363). Catalysed by glucose-6-phosphate 1-dehydrogenase: zwf.
2) D-Glucono-1,5-lactone 6-phosphate <=> 6-Phospho-D-gluconate. D-Glucono-1,5-lactone 6-phosphate + H2O <=> 6-Phospho-D-gluconate (R02035, EC 3.1.1.31). Catalysed by 6-phosphogluconolactonase: pgl (PQ465_09265).
3) 6-Phospho-D-gluconate <=> D-Ribulose 5-phosphate. 6-Phospho-D-gluconate + NADP+ <=> D-Ribulose 5-phosphate + CO2 + NADPH + H+ (R01528, EC 1.1.1.44). Catalysed by 6-phosphogluconate dehydrogenase: gndA (PQ465_09255). Alternatively: 6-Phospho-D-gluconate + NAD+ <=> D-Ribulose 5-phosphate + CO2 + NADH + H+ (R10221, EC 1.1.1.343). Catalysed by 6-phosphogluconate dehydrogenase: gndA.
4) D-Ribulose 5-phosphate <=> D-Xylulose 5-phosphate (R01529, EC 5.1.3.1). Catalysed by ribulose-phosphate 3-epimerase: rpe (PQ465_08795).
5) From the product of step 3: D-Ribulose 5-phosphate <=> D-Ribose 5-phosphate. D-Ribose 5-phosphate <=> D-Ribulose 5-phosphate (R01056, EC 5.3.1.6). Catalysed by ribose 5-phosphate isomerase A: rpiA (PQ465_10130); ribose 5-phosphate isomerase B: rpiB (PQ465_17345).
6) D-Ribose 5-phosphate + D-Xylulose 5-phosphate <=> Sedoheptulose 7-phosphate + D-Glyceraldehyde 3-phosphate. Sedoheptulose 7-phosphate + D-Glyceraldehyde 3-phosphate <=> D-Ribose 5-phosphate + D-Xylulose 5-phosphate (R01641, EC 2.2.1.1). Catalysed by transketolase: PQ465_12135.
7) Sedoheptulose 7-phosphate + D-Glyceraldehyde 3-phosphate <=> D-Erythrose 4-phosphate + D-Fructose 6-phosphate (R08575, EC 2.2.1.2). Catalysed by transaldolase: fsa (PQ465_05545), fsa (PQ465_12175).
8) D-Erythrose 4-phosphate + D-Xylulose 5-phosphate <=> D-Fructose 6-phosphate + D-Glyceraldehyde 3-phosphate. D-Fructose 6-phosphate + D-Glyceraldehyde 3-phosphate <=> D-Erythrose 4-phosphate + D-Xylulose 5-phosphate (R01067, EC 2.2.1.1). Catalysed by transketolase: PQ465_12135.
9) D-Fructose 6-phosphate <=> alpha-D-Glucose 6-phosphate. alpha-D-Glucose 6-phosphate <=> D-Fructose 6-phosphate (R13199, EC 5.3.1.9). Catalysed by glucose-6-phosphate isomerase: pgi (PQ465_19755).
10) alpha-D-Glucose 6-phosphate <=> beta-D-Glucose 6-phosphate (R02739, EC 5.3.1.9). Catalysed by glucose-6-phosphate isomerase: pgi.

## Valine/isoleucine biosynthesis, pyruvate => valine / 2-oxobutanoate => isoleucine (module M00019, complete in this genome)
1) Pyruvate <=> (S)-2-Acetolactate. (S)-2-Acetolactate + CO2 <=> 2 Pyruvate (R00226, EC 2.2.1.6). Catalysed by acetolactate synthase I/II/III large subunit: ilvB (PQ465_01435); acetolactate synthase I/III small subunit: ilvN (PQ465_01425).
2) (S)-2-Acetolactate <=> 3-Hydroxy-3-methyl-2-oxobutanoic acid (R05071, EC 1.1.1.86). Catalysed by ketol-acid reductoisomerase: ilvC (PQ465_01415).
3) 3-Hydroxy-3-methyl-2-oxobutanoic acid => (R)-2,3-Dihydroxy-3-methylbutanoate. (R)-2,3-Dihydroxy-3-methylbutanoate + NADP+ <=> 3-Hydroxy-3-methyl-2-oxobutanoic acid + NADPH + H+ (R04440, EC 1.1.1.86). Catalysed by ketol-acid reductoisomerase: ilvC.
  Alternative to steps 2-3: (S)-2-Acetolactate => (R)-2,3-Dihydroxy-3-methylbutanoate. (R)-2,3-Dihydroxy-3-methylbutanoate + NADP+ <=> (S)-2-Acetolactate + NADPH + H+ (R04439, EC 1.1.1.86). Catalysed by ketol-acid reductoisomerase: ilvC.
4) (R)-2,3-Dihydroxy-3-methylbutanoate <=> 3-Methyl-2-oxobutanoic acid. (R)-2,3-Dihydroxy-3-methylbutanoate <=> 3-Methyl-2-oxobutanoic acid + H2O (R04441, EC 4.2.1.9). Catalysed by dihydroxy-acid dehydratase: ilvD (PQ465_01440).
5) 3-Methyl-2-oxobutanoic acid <=> L-Valine. Reaction R01214.
6) New starting compound: 2-Oxobutanoate <=> (S)-2-Aceto-2-hydroxybutanoate. Pyruvate + 2-Oxobutanoate <=> (S)-2-Aceto-2-hydroxybutanoate + CO2 (R08648, EC 2.2.1.6). Catalysed by acetolactate synthase I/II/III large subunit: ilvB; acetolactate synthase I/III small subunit: ilvN.
7) (S)-2-Aceto-2-hydroxybutanoate <=> (R)-3-Hydroxy-3-methyl-2-oxopentanoate (R05069, EC 1.1.1.86). Catalysed by ketol-acid reductoisomerase: ilvC.
8) (R)-3-Hydroxy-3-methyl-2-oxopentanoate => (R)-2,3-Dihydroxy-3-methylpentanoate. (R)-2,3-Dihydroxy-3-methylpentanoate + NADP+ <=> (R)-3-Hydroxy-3-methyl-2-oxopentanoate + NADPH + H+ (R05068, EC 1.1.1.86). Catalysed by ketol-acid reductoisomerase: ilvC.
9) (R)-2,3-Dihydroxy-3-methylpentanoate <=> (S)-3-Methyl-2-oxopentanoic acid. (R)-2,3-Dihydroxy-3-methylpentanoate <=> (S)-3-Methyl-2-oxopentanoic acid + H2O (R05070, EC 4.2.1.9). Catalysed by dihydroxy-acid dehydratase: ilvD.
10) (S)-3-Methyl-2-oxopentanoic acid <=> L-Isoleucine. Reaction R02199.

## Histidine biosynthesis, PRPP => histidine (module M00026, complete in this genome)
1) 5-Phospho-alpha-D-ribose 1-diphosphate <=> 1-(5-Phospho-D-ribosyl)-ATP. 1-(5-Phospho-D-ribosyl)-ATP + Diphosphate <=> ATP + 5-Phospho-alpha-D-ribose 1-diphosphate (R01071, EC 2.4.2.17). Catalysed by ATP phosphoribosyltransferase: hisG (PQ465_07530).
2) 1-(5-Phospho-D-ribosyl)-ATP <=> Phosphoribosyl-AMP. 1-(5-Phospho-D-ribosyl)-ATP + H2O <=> Phosphoribosyl-AMP + Diphosphate (R04035, EC 3.6.1.31). Catalysed by phosphoribosyl-AMP cyclohydrolase / phosphoribosyl-ATP pyrophosphohydrolase: hisIE (PQ465_18175).
3) Phosphoribosyl-AMP <=> 5-(5-Phospho-D-ribosylaminoformimino)-1-(5-phosphoribosyl)-imidazole-4-carboxamide. Phosphoribosyl-AMP + H2O <=> 5-(5-Phospho-D-ribosylaminoformimino)-1-(5-phosphoribosyl)-imidazole-4-carboxamide (R04037, EC 3.5.4.19). Catalysed by phosphoribosyl-AMP cyclohydrolase / phosphoribosyl-ATP pyrophosphohydrolase: hisIE.
4) 5-(5-Phospho-D-ribosylaminoformimino)-1-(5-phosphoribosyl)-imidazole-4-carboxamide <=> N-(5'-Phospho-D-1'-ribulosylformimino)-5-amino-1-(5''-phospho-D-ribosyl)-4-imidazolecarboxamide. Reaction R04640.
5) N-(5'-Phospho-D-1'-ribulosylformimino)-5-amino-1-(5''-phospho-D-ribosyl)-4-imidazolecarboxamide <=> D-erythro-1-(Imidazol-4-yl)glycerol 3-phosphate. N-(5'-Phospho-D-1'-ribulosylformimino)-5-amino-1-(5''-phospho-D-ribosyl)-4-imidazolecarboxamide + L-Glutamine <=> D-erythro-1-(Imidazol-4-yl)glycerol 3-phosphate + 1-(5'-Phosphoribosyl)-5-amino-4-imidazolecarboxamide + L-Glutamate (R04558, EC 4.3.2.10). Catalysed by imidazole glycerol-phosphate synthase subunit HisF: hisF (PQ465_18180); imidazole glycerol-phosphate synthase subunit HisH: hisH (PQ465_18190).
6) D-erythro-1-(Imidazol-4-yl)glycerol 3-phosphate <=> 3-(Imidazol-4-yl)-2-oxopropyl phosphate. D-erythro-1-(Imidazol-4-yl)glycerol 3-phosphate <=> 3-(Imidazol-4-yl)-2-oxopropyl phosphate + H2O (R03457, EC 4.2.1.19). Catalysed by imidazoleglycerol-phosphate dehydratase / histidinol-phosphatase: hisB (PQ465_18195).
7) 3-(Imidazol-4-yl)-2-oxopropyl phosphate <=> L-Histidinol phosphate. L-Histidinol phosphate + 2-Oxoglutarate <=> 3-(Imidazol-4-yl)-2-oxopropyl phosphate + L-Glutamate (R03243, EC 2.6.1.9). Catalysed by histidinol-phosphate aminotransferase: hisC (PQ465_18200).
8) L-Histidinol phosphate <=> L-Histidinol. L-Histidinol phosphate + H2O <=> L-Histidinol + Orthophosphate (R03013, EC 3.1.3.15). Catalysed by imidazoleglycerol-phosphate dehydratase / histidinol-phosphatase: hisB.
9) L-Histidinol <=> L-Histidinal. L-Histidinol + NAD+ <=> L-Histidinal + NADH + H+ (R03012, EC 1.1.1.23). Catalysed by histidinol dehydrogenase: hisD (PQ465_07525).
10) L-Histidinal <=> L-Histidine. L-Histidinal + H2O + NAD+ <=> L-Histidine + NADH + H+ (R01163, EC 1.1.1.23). Catalysed by histidinol dehydrogenase: hisD.

## Heme biosynthesis, plants and bacteria, glutamate => heme (module M00121, complete in this genome)
1) L-Glutamate <=> L-Glutamyl-tRNA(Glu). tRNA(Glu) + L-Glutamate + ATP <=> L-Glutamyl-tRNA(Glu) + Diphosphate + AMP (R05578, EC 6.1.1.17). Catalysed by glutamyl-tRNA synthetase: gltX (PQ465_19705).
2) L-Glutamyl-tRNA(Glu) <=> (S)-4-Amino-5-oxopentanoate. L-Glutamyl-tRNA(Glu) + NADPH + H+ <=> (S)-4-Amino-5-oxopentanoate + tRNA(Glu) + NADP+ (R04109, EC 1.2.1.70). Catalysed by glutamyl-tRNA reductase: hemA (PQ465_03240).
3) (S)-4-Amino-5-oxopentanoate <=> 5-Aminolevulinate. 5-Aminolevulinate <=> (S)-4-Amino-5-oxopentanoate (R02272, EC 5.4.3.8). Catalysed by glutamate-1-semialdehyde 2,1-aminomutase: hemL (PQ465_03225).
4) 5-Aminolevulinate <=> Porphobilinogen. 2 5-Aminolevulinate <=> Porphobilinogen + 2 H2O (R00036, EC 4.2.1.24). Catalysed by porphobilinogen synthase: hemB (PQ465_03230).
5) Porphobilinogen <=> Hydroxymethylbilane. 4 Porphobilinogen + H2O <=> Hydroxymethylbilane + 4 Ammonia (R00084, EC 2.5.1.61). Catalysed by hydroxymethylbilane synthase: hemC (PQ465_03235).
6) Hydroxymethylbilane <=> Uroporphyrinogen III. Reaction R03165.
7) Uroporphyrinogen III <=> Coproporphyrinogen III. Uroporphyrinogen III <=> Coproporphyrinogen III + 4 CO2 (R03197, EC 4.1.1.37). Catalysed by uroporphyrinogen decarboxylase: hemE (PQ465_16875).
8) Coproporphyrinogen III <=> Protoporphyrinogen IX. Coproporphyrinogen III + Oxygen <=> Protoporphyrinogen IX + 2 CO2 + 2 H2O (R03220, EC 1.3.3.3). Catalysed by coproporphyrinogen III oxidase: hemF (PQ465_10380). Alternatively: Coproporphyrinogen III + 2 S-Adenosyl-L-methionine <=> Protoporphyrinogen IX + 2 CO2 + 2 L-Methionine + 2 5'-Deoxyadenosine (R06895, EC 1.3.98.3). Catalysed by oxygen-independent coproporphyrinogen III oxidase: hemN (PQ465_15840).
9) Protoporphyrinogen IX <=> Protoporphyrin. Reaction R03222 or R09489 or R12605.
10) Protoporphyrin <=> Heme. Protoporphyrin + Fe2+ <=> Heme + 2 H+ (R00310, EC 4.98.1.1). Catalysed by protoporphyrin/coproporphyrin ferrochelatase: hemH (PQ465_01790).

## Glycolysis (Embden-Meyerhof pathway), glucose => pyruvate (module M00001, complete in this genome)
1) alpha-D-Glucose <=> alpha-D-Glucose 6-phosphate. Reaction R01786 or R02189 or R09085.
2) alpha-D-Glucose 6-phosphate <=> D-Fructose 6-phosphate. Reaction R13199 (pgi), as in step 9 of module M00004.
3) D-Fructose 6-phosphate <=> D-Fructose 1,6-bisphosphate. ATP + D-Fructose 6-phosphate <=> ADP + D-Fructose 1,6-bisphosphate (R00756, EC 2.7.1.11). Catalysed by 6-phosphofructokinase 1: pfkA (PQ465_08495), pfkA (PQ465_19995).
4) D-Fructose 1,6-bisphosphate <=> Glycerone phosphate + D-Glyceraldehyde 3-phosphate (R01068, EC 4.1.2.13). Catalysed by fructose-bisphosphate aldolase, class II: fbaA (PQ465_10650).
5) Glycerone phosphate <=> D-Glyceraldehyde 3-phosphate. D-Glyceraldehyde 3-phosphate <=> Glycerone phosphate (R01015, EC 5.3.1.1). Catalysed by triosephosphate isomerase (TIM): tpiA (PQ465_15185).
6) D-Glyceraldehyde 3-phosphate <=> 3-Phospho-D-glyceroyl phosphate. D-Glyceraldehyde 3-phosphate + Orthophosphate + NAD+ <=> 3-Phospho-D-glyceroyl phosphate + NADH + H+ (R01061, EC 1.2.1.12). Catalysed by glyceraldehyde 3-phosphate dehydrogenase (phosphorylating): gap (PQ465_08485), gap (PQ465_13020).
7) 3-Phospho-D-glyceroyl phosphate <=> 3-Phospho-D-glycerate. Reaction R01512.
8) 3-Phospho-D-glycerate <=> 2-Phospho-D-glycerate. 2-Phospho-D-glycerate <=> 3-Phospho-D-glycerate (R01518, EC 5.4.2.12). Catalysed by 2,3-bisphosphoglycerate-independent phosphoglycerate mutase: gpmI (PQ465_05815).
9) 2-Phospho-D-glycerate <=> Phosphoenolpyruvate. 2-Phospho-D-glycerate <=> Phosphoenolpyruvate + H2O (R00658, EC 4.2.1.11). Catalysed by enolase 1/2/3: eno (PQ465_15975).
10) Phosphoenolpyruvate <=> Pyruvate. ATP + Pyruvate <=> ADP + Phosphoenolpyruvate (R00200, EC 2.7.1.40). Catalysed by pyruvate kinase: pyk (PQ465_02755).

## Lysine biosynthesis, DAP aminotransferase pathway, aspartate => lysine (module M00527, complete in this genome)
1) L-Aspartate <=> 4-Phospho-L-aspartate. ATP + L-Aspartate <=> ADP + 4-Phospho-L-aspartate (R00480, EC 2.7.2.4). Catalysed by bifunctional aspartokinase / homoserine dehydrogenase 1: thrA (PQ465_04105).
2) 4-Phospho-L-aspartate <=> L-Aspartate 4-semialdehyde. Reaction R02291.
3) L-Aspartate 4-semialdehyde <=> (2S,4S)-4-Hydroxy-2,3,4,5-tetrahydrodipicolinate. L-Aspartate 4-semialdehyde + Pyruvate <=> (2S,4S)-4-Hydroxy-2,3,4,5-tetrahydrodipicolinate + H2O (R10147, EC 4.3.3.7). Catalysed by 4-hydroxy-tetrahydrodipicolinate synthase: dapA (PQ465_08810).
4) (2S,4S)-4-Hydroxy-2,3,4,5-tetrahydrodipicolinate <=> 2,3,4,5-Tetrahydrodipicolinate. 2,3,4,5-Tetrahydrodipicolinate + NAD+ + H2O <=> (2S,4S)-4-Hydroxy-2,3,4,5-tetrahydrodipicolinate + NADH + H+ (R04198, EC 1.17.1.8). Catalysed by 4-hydroxy-tetrahydrodipicolinate reductase: dapB (PQ465_00860). Alternatively: 2,3,4,5-Tetrahydrodipicolinate + NADP+ + H2O <=> (2S,4S)-4-Hydroxy-2,3,4,5-tetrahydrodipicolinate + NADPH + H+ (R04199, EC 1.17.1.8). Catalysed by 4-hydroxy-tetrahydrodipicolinate reductase: dapB.
5) 2,3,4,5-Tetrahydrodipicolinate <=> LL-2,6-Diaminoheptanedioate. LL-2,6-Diaminoheptanedioate + 2-Oxoglutarate <=> 2,3,4,5-Tetrahydrodipicolinate + L-Glutamate + H2O (R07613, EC 2.6.1.83). Catalysed by LL-diaminopimelate aminotransferase: PQ465_07545.
6) LL-2,6-Diaminoheptanedioate <=> meso-2,6-Diaminoheptanedioate (R02735, EC 5.1.1.7). Catalysed by diaminopimelate epimerase: dapF (PQ465_19550).
7) meso-2,6-Diaminoheptanedioate <=> L-Lysine. meso-2,6-Diaminoheptanedioate <=> L-Lysine + CO2 (R00451, EC 4.1.1.20). Catalysed by diaminopimelate decarboxylase: lysA (PQ465_09530).

## De novo purine biosynthesis, PRPP + glutamine => IMP (module M00048, complete in this genome)
1) 5-Phospho-alpha-D-ribose 1-diphosphate + L-Glutamine <=> 5-Phosphoribosylamine. Reaction R01072.
2) 5-Phosphoribosylamine <=> 5'-Phosphoribosylglycinamide. ATP + 5-Phosphoribosylamine + Glycine <=> ADP + Orthophosphate + 5'-Phosphoribosylglycinamide (R04144, EC 6.3.4.13). Catalysed by phosphoribosylamine---glycine ligase: purD (PQ465_20720).
3) 5'-Phosphoribosylglycinamide <=> 5'-Phosphoribosyl-N-formylglycinamide. 10-Formyltetrahydrofolate + 5'-Phosphoribosylglycinamide <=> Tetrahydrofolate + 5'-Phosphoribosyl-N-formylglycinamide (R04325, EC 2.1.2.2). Catalysed by phosphoribosylglycinamide formyltransferase 1: purN (PQ465_16040).
4) 5'-Phosphoribosyl-N-formylglycinamide <=> 2-(Formamido)-N1-(5'-phosphoribosyl)acetamidine. ATP + 5'-Phosphoribosyl-N-formylglycinamide + L-Glutamine + H2O <=> ADP + Orthophosphate + 2-(Formamido)-N1-(5'-phosphoribosyl)acetamidine + L-Glutamate (R04463, EC 6.3.5.3). Catalysed by phosphoribosylformylglycinamidine synthase: purL (PQ465_15085).
5) 2-(Formamido)-N1-(5'-phosphoribosyl)acetamidine <=> Aminoimidazole ribotide. Reaction R04208.
6) Aminoimidazole ribotide <=> 5-Carboxyamino-1-(5-phospho-D-ribosyl)imidazole. Reaction R07404.
7) 5-Carboxyamino-1-(5-phospho-D-ribosyl)imidazole <=> 1-(5-Phospho-D-ribosyl)-5-amino-4-imidazolecarboxylate (R07405, EC 5.4.99.18). Catalysed by 5-(carboxyamino)imidazole ribonucleotide mutase: purE (PQ465_17410).
8) 1-(5-Phospho-D-ribosyl)-5-amino-4-imidazolecarboxylate <=> 1-(5'-Phosphoribosyl)-5-amino-4-(N-succinocarboxamide)-imidazole. Reaction R04591.
9) 1-(5'-Phosphoribosyl)-5-amino-4-(N-succinocarboxamide)-imidazole <=> 1-(5'-Phosphoribosyl)-5-amino-4-imidazolecarboxamide. 1-(5'-Phosphoribosyl)-5-amino-4-(N-succinocarboxamide)-imidazole <=> Fumarate + 1-(5'-Phosphoribosyl)-5-amino-4-imidazolecarboxamide (R04559, EC 4.3.2.2). Catalysed by adenylosuccinate lyase: purB (PQ465_04180).
10) 1-(5'-Phosphoribosyl)-5-amino-4-imidazolecarboxamide <=> 1-(5'-Phosphoribosyl)-5-formamido-4-imidazolecarboxamide. 10-Formyltetrahydrofolate + 1-(5'-Phosphoribosyl)-5-amino-4-imidazolecarboxamide <=> Tetrahydrofolate + 1-(5'-Phosphoribosyl)-5-formamido-4-imidazolecarboxamide (R04560, EC 2.1.2.3). Catalysed by phosphoribosylaminoimidazolecarboxamide formyltransferase / IMP cyclohydrolase: purH (PQ465_16050).
11) 1-(5'-Phosphoribosyl)-5-formamido-4-imidazolecarboxamide <=> IMP. IMP + H2O <=> 1-(5'-Phosphoribosyl)-5-formamido-4-imidazolecarboxamide (R01127, EC 3.5.4.10). Catalysed by phosphoribosylaminoimidazolecarboxamide formyltransferase / IMP cyclohydrolase: purH.

## Gluconeogenesis, oxaloacetate => fructose-6P (module M00003, complete in this genome)
1) Oxaloacetate <=> Phosphoenolpyruvate. ATP + Oxaloacetate <=> ADP + Phosphoenolpyruvate + CO2 (R00341, EC 4.1.1.49). Catalysed by phosphoenolpyruvate carboxykinase (ATP): pckA (PQ465_02045), pckA (PQ465_17940).
2) Phosphoenolpyruvate <=> 2-Phospho-D-glycerate. Reaction R00658 (eno), as in step 9 of module M00001.
3) 2-Phospho-D-glycerate <=> 3-Phospho-D-glycerate. Reaction R01518 (gpmI), as in step 8 of module M00001.
4) 3-Phospho-D-glycerate <=> 3-Phospho-D-glyceroyl phosphate. Reaction R01512.
5) 3-Phospho-D-glyceroyl phosphate <=> D-Glyceraldehyde 3-phosphate. Reaction R01061 (gap), as in step 6 of module M00001.
6) D-Glyceraldehyde 3-phosphate <=> Glycerone phosphate. Reaction R01015 (tpiA), as in step 5 of module M00001.
7) Glycerone phosphate + D-Glyceraldehyde 3-phosphate <=> D-Fructose 1,6-bisphosphate. Reaction R01068 (fbaA), as in step 4 of module M00001.
8) D-Fructose 1,6-bisphosphate <=> D-Fructose 6-phosphate. D-Fructose 1,6-bisphosphate + H2O <=> D-Fructose 6-phosphate + Orthophosphate (R00762, EC 3.1.3.11). Catalysed by fructose-1,6-bisphosphatase I: fbp (PQ465_10355).

## C5 isoprenoid biosynthesis, non-mevalonate pathway (module M00096, complete in this genome)
1) D-Glyceraldehyde 3-phosphate + Pyruvate <=> 1-Deoxy-D-xylulose 5-phosphate. Pyruvate + D-Glyceraldehyde 3-phosphate <=> 1-Deoxy-D-xylulose 5-phosphate + CO2 (R05636, EC 2.2.1.7). Catalysed by 1-deoxy-D-xylulose-5-phosphate synthase: dxs (PQ465_21040).
2) 1-Deoxy-D-xylulose 5-phosphate <=> 2-C-Methyl-D-erythritol 4-phosphate. Reaction R05688.
3) 2-C-Methyl-D-erythritol 4-phosphate <=> 4-(Cytidine 5'-diphospho)-2-C-methyl-D-erythritol. 2-C-Methyl-D-erythritol 4-phosphate + CTP <=> 4-(Cytidine 5'-diphospho)-2-C-methyl-D-erythritol + Diphosphate (R05633, EC 2.7.7.60). Catalysed by 2-C-methyl-D-erythritol 4-phosphate cytidylyltransferase: PQ465_06985.
4) 4-(Cytidine 5'-diphospho)-2-C-methyl-D-erythritol <=> 2-Phospho-4-(cytidine 5'-diphospho)-2-C-methyl-D-erythritol. 4-(Cytidine 5'-diphospho)-2-C-methyl-D-erythritol + ATP <=> 2-Phospho-4-(cytidine 5'-diphospho)-2-C-methyl-D-erythritol + ADP (R05634, EC 2.7.1.148). Catalysed by 4-diphosphocytidyl-2-C-methyl-D-erythritol kinase: ispE (PQ465_13875).
5) 2-Phospho-4-(cytidine 5'-diphospho)-2-C-methyl-D-erythritol <=> 2-C-Methyl-D-erythritol 2,4-cyclodiphosphate. 2-Phospho-4-(cytidine 5'-diphospho)-2-C-methyl-D-erythritol <=> 2-C-Methyl-D-erythritol 2,4-cyclodiphosphate + CMP (R05637, EC 4.6.1.12). Catalysed by 2-C-methyl-D-erythritol 2,4-cyclodiphosphate synthase: ispF (PQ465_03485).
6) 2-C-Methyl-D-erythritol 2,4-cyclodiphosphate <=> 1-Hydroxy-2-methyl-2-butenyl 4-diphosphate. 2-C-Methyl-D-erythritol 2,4-cyclodiphosphate + 2 Reduced ferredoxin <=> 1-Hydroxy-2-methyl-2-butenyl 4-diphosphate + H2O + 2 Oxidized ferredoxin (R08689, EC 1.17.7.1). Catalysed by (E)-4-hydroxy-3-methylbut-2-enyl-diphosphate synthase: ispG (PQ465_17040). Alternatively: 1-Hydroxy-2-methyl-2-butenyl 4-diphosphate + H2O + Oxidized flavodoxin <=> 2-C-Methyl-D-erythritol 2,4-cyclodiphosphate + Reduced flavodoxin (R10859, EC 1.17.7.3). Catalysed by (E)-4-hydroxy-3-methylbut-2-enyl-diphosphate synthase: ispG.
7) 1-Hydroxy-2-methyl-2-butenyl 4-diphosphate <=> Isopentenyl diphosphate. Reaction R05884.
8) Isopentenyl diphosphate <=> Dimethylallyl diphosphate (R01123, EC 5.3.3.2). Catalysed by isopentenyl-diphosphate Delta-isomerase: idi (PQ465_06590).

## Biotin biosynthesis, pimeloyl-ACP/CoA => biotin (module M00123, complete in this genome)
1) Pimeloyl-[acyl-carrier protein] <=> 8-Amino-7-oxononanoate. Pimeloyl-[acyl-carrier protein] + L-Alanine <=> 8-Amino-7-oxononanoate + Acyl-carrier protein + CO2 (R10124, EC 2.3.1.47). Catalysed by 8-amino-7-oxononanoate synthase: PQ465_06030.
2) New starting compound: Pimeloyl-CoA <=> 8-Amino-7-oxononanoate. Pimeloyl-CoA + L-Alanine <=> 8-Amino-7-oxononanoate + CoA + CO2 (R03210, EC 2.3.1.47). Catalysed by 8-amino-7-oxononanoate synthase: PQ465_06030.
3) 8-Amino-7-oxononanoate <=> 7,8-Diaminononanoate. S-Adenosyl-L-methionine + 8-Amino-7-oxononanoate <=> S-Adenosyl-4-methylthio-2-oxobutanoate + 7,8-Diaminononanoate (R03231, EC 2.6.1.62). Catalysed by adenosylmethionine---8-amino-7-oxononanoate aminotransferase: bioA (PQ465_06045).
4) 7,8-Diaminononanoate <=> Dethiobiotin. ATP + 7,8-Diaminononanoate + CO2 <=> ADP + Orthophosphate + Dethiobiotin (R03182, EC 6.3.3.3). Catalysed by dethiobiotin synthetase: bioD (PQ465_06035).
5) Dethiobiotin <=> Biotin. Dethiobiotin + Sulfur donor + 2 S-Adenosyl-L-methionine + 2 e- + 2 H+ <=> Biotin + 2 L-Methionine + 2 5'-Deoxyadenosine (R01078, EC 2.8.1.6). Catalysed by biotin synthase: bioB (PQ465_06040).

## Formaldehyde assimilation, ribulose monophosphate pathway (module M00345, complete in this genome)
1) D-Ribulose 5-phosphate + Formaldehyde <=> D-arabino-Hex-3-ulose 6-phosphate (R05338, EC 4.1.2.43). Catalysed by 3-hexulose-6-phosphate synthase: hxlA (PQ465_09250).
2) D-arabino-Hex-3-ulose 6-phosphate <=> D-Fructose 6-phosphate (R05339, EC 5.3.1.27). Catalysed by 6-phospho-3-hexuloisomerase: hxlB (PQ465_09245).
3) D-Fructose 6-phosphate <=> D-Fructose 1,6-bisphosphate. Reaction R00756 (pfkA), as in step 3 of module M00001.
4) D-Fructose 1,6-bisphosphate <=> D-Glyceraldehyde 3-phosphate. Reaction R01068 (fbaA), as in step 4 of module M00001.

## Citrate cycle, first carbon oxidation, oxaloacetate => 2-oxoglutarate (module M00010, complete in this genome)
1) Oxaloacetate + Acetyl-CoA <=> Citrate. Citrate + CoA <=> Acetyl-CoA + H2O + Oxaloacetate (R00351, EC 2.3.3.1, 2.3.3.5). Catalysed by citrate synthase: PQ465_03920; 2-methylcitrate synthase: prpC (PQ465_15285).
2) Citrate <=> Isocitrate. Reaction R01325 then R01900 or R01324.
3) Isocitrate <=> 2-Oxoglutarate. Isocitrate + NADP+ <=> Oxalosuccinate + NADPH + H+ (R01899, EC 1.1.1.42). Catalysed by isocitrate dehydrogenase: icd (PQ465_12840). Then: Oxalosuccinate <=> 2-Oxoglutarate + CO2 (R00268, EC 1.1.1.42). Catalysed by isocitrate dehydrogenase: icd. Alternatively: Isocitrate + NADP+ <=> 2-Oxoglutarate + CO2 + NADPH + H+ (R00267, EC 1.1.1.42). Catalysed by isocitrate dehydrogenase: icd.

## Citrate cycle, second carbon oxidation, 2-oxoglutarate => oxaloacetate (module M00011, complete in this genome)
1) 2-Oxoglutarate + Enzyme N6-(lipoyl)lysine => [Dihydrolipoyllysine-residue succinyltransferase] S-succinyldihydrolipoyllysine. Reaction R00621 then R03316 or R01700.
2) [Dihydrolipoyllysine-residue succinyltransferase] S-succinyldihydrolipoyllysine => Succinyl-CoA + Enzyme N6-(dihydrolipoyl)lysine. Reaction R02570.
3) Enzyme N6-(dihydrolipoyl)lysine <=> Enzyme N6-(lipoyl)lysine. Enzyme N6-(dihydrolipoyl)lysine + NAD+ <=> Enzyme N6-(lipoyl)lysine + NADH + H+ (R07618, EC 1.8.1.4). Catalysed by dihydrolipoyl dehydrogenase: lpdA (PQ465_17625), lpdA (PQ465_17640).
4) Succinyl-CoA <=> Succinate. ATP + Succinate + CoA <=> ADP + Orthophosphate + Succinyl-CoA (R00405, EC 6.2.1.5). Catalysed by succinyl-CoA synthetase alpha subunit: sucD (PQ465_05280); succinyl-CoA synthetase beta subunit: sucC (PQ465_17670).
5) Succinate <=> Fumarate. Reaction R02164.
6) Fumarate <=> (S)-Malate. (S)-Malate <=> Fumarate + H2O (R01082, EC 4.2.1.2). Catalysed by fumarate hydratase, class II: fumC (PQ465_19290).
7) (S)-Malate <=> Oxaloacetate. (S)-Malate + NAD+ <=> Oxaloacetate + NADH + H+ (R00342, EC 1.1.1.37). Catalysed by malate dehydrogenase: mdh (PQ465_05560).

## Glycine cleavage system (module M00621, complete in this genome)
1) Glycine + Lipoylprotein <=> [Protein]-S8-aminomethyldihydrolipoyllysine + CO2 (R03425, EC 1.4.4.2). Catalysed by glycine cleavage system P protein (glycine dehydrogenase): gcvP (PQ465_20785).
2) [Protein]-S8-aminomethyldihydrolipoyllysine + Tetrahydrofolate <=> Dihydrolipoylprotein + 5,10-Methylenetetrahydrofolate + Ammonia (R04125, EC 2.1.2.10). Catalysed by glycine cleavage system T protein (aminomethyltransferase): gcvT (PQ465_20880).
3) Dihydrolipoylprotein <=> Lipoylprotein. Dihydrolipoylprotein + NAD+ <=> Lipoylprotein + NADH + H+ (R03815, EC 1.8.1.4). Catalysed by dihydrolipoyl dehydrogenase: lpdA.
4) From the substrate of step 2: Glycine + Tetrahydrofolate <=> Ammonia + 5,10-Methylenetetrahydrofolate. Glycine + Tetrahydrofolate + NAD+ <=> 5,10-Methylenetetrahydrofolate + Ammonia + CO2 + NADH + H+ (R01221, EC 1.4.1.27). Catalysed by glycine cleavage system P protein (glycine dehydrogenase): gcvP; dihydrolipoyl dehydrogenase: lpdA; glycine cleavage system T protein (aminomethyltransferase): gcvT; glycine cleavage system H protein: gcvH (PQ465_00060).

## Lipoic acid biosynthesis, plants and bacteria, octanoyl-ACP => dihydrolipoyl-E2/H (module M00881, complete in this genome)
1) Octanoyl-[acp] <=> [Lipoyl-carrier protein E2]-N6-octanoyl-L-lysine. Octanoyl-[acp] + Lipoyl-carrier protein E2 <=> [Lipoyl-carrier protein E2]-N6-octanoyl-L-lysine + Acyl-carrier protein (R12427, EC 2.3.1.181). Catalysed by lipoyl(octanoyl) transferase: lipB (PQ465_00700).
2) [Lipoyl-carrier protein E2]-N6-octanoyl-L-lysine <=> Enzyme N6-(dihydrolipoyl)lysine. [Lipoyl-carrier protein E2]-N6-octanoyl-L-lysine + [Fe-S] cluster scaffold protein carrying a [4Fe-4S]2+ cluster + 2 S-Adenosyl-L-methionine + 2 Reduced [2Fe-2S] ferredoxin + 8 H+ <=> Enzyme N6-(dihydrolipoyl)lysine + [Fe-S] cluster scaffold protein + 2 Hydrogen sulfide + 4 Fe2+ + 2 L-Methionine + 2 5'-Deoxyadenosine + 2 Oxidized [2Fe-2S] ferredoxin (R12423, EC 2.8.1.8). Catalysed by lipoyl synthase: lipA (PQ465_03395).
3) From the substrate of step 1: Octanoyl-[acp] <=> [Glycine cleavage system H]-N6-octanoyl-L-lysine. Octanoyl-[acp] + Glycine cleavage system H <=> [Glycine cleavage system H]-N6-octanoyl-L-lysine + Acyl-carrier protein (R12428, EC 2.3.1.181). Catalysed by lipoyl(octanoyl) transferase: lipB.
4) [Glycine cleavage system H]-N6-octanoyl-L-lysine <=> Dihydrolipoylprotein. [Glycine cleavage system H]-N6-octanoyl-L-lysine + [Fe-S] cluster scaffold protein carrying a [4Fe-4S]2+ cluster + 2 S-Adenosyl-L-methionine + 2 Reduced [2Fe-2S] ferredoxin + 8 H+ <=> Dihydrolipoylprotein + [Fe-S] cluster scaffold protein + 2 Hydrogen sulfide + 4 Fe2+ + 2 L-Methionine + 2 5'-Deoxyadenosine + 2 Oxidized [2Fe-2S] ferredoxin (R12424, EC 2.8.1.8). Catalysed by lipoyl synthase: lipA.

## Coenzyme A biosynthesis, pantothenate => CoA (module M00120, complete in this genome)
1) Pantothenate <=> D-4'-Phosphopantothenate. ATP + Pantothenate <=> ADP + D-4'-Phosphopantothenate (R03018, EC 2.7.1.33). Catalysed by type I pantothenate kinase: coaA (PQ465_09730).
2) D-4'-Phosphopantothenate <=> (R)-4'-Phosphopantothenoyl-L-cysteine. Reaction R04230 or R04231.
3) (R)-4'-Phosphopantothenoyl-L-cysteine <=> Pantetheine 4'-phosphate. Reaction R03269.
4) Pantetheine 4'-phosphate <=> Dephospho-CoA. ATP + Pantetheine 4'-phosphate <=> Diphosphate + Dephospho-CoA (R03035, EC 2.7.7.3). Catalysed by pantetheine-phosphate adenylyltransferase: coaD (PQ465_09905).
5) Dephospho-CoA <=> CoA. ATP + Dephospho-CoA <=> ADP + CoA (R00130, EC 2.7.1.24). Catalysed by dephospho-CoA kinase: coaE (PQ465_16060).

## Leucine biosynthesis, 2-oxoisovalerate => 2-oxoisocaproate (module M00432, complete in this genome)
1) 3-Methyl-2-oxobutanoic acid + Acetyl-CoA <=> alpha-Isopropylmalate. Reaction R01213.
2) alpha-Isopropylmalate => (2R,3S)-3-Isopropylmalate. alpha-Isopropylmalate <=> 2-Isopropylmaleate + H2O (R03968, EC 4.2.1.33). Catalysed by 3-isopropylmalate/(R)-2-methylmalate dehydratase large subunit: leuC (PQ465_01410); 3-isopropylmalate/(R)-2-methylmalate dehydratase small subunit: leuD (PQ465_01405). Then: (2R,3S)-3-Isopropylmalate <=> 2-Isopropylmaleate + H2O (R04001, EC 4.2.1.33). Catalysed by 3-isopropylmalate/(R)-2-methylmalate dehydratase large subunit: leuC; 3-isopropylmalate/(R)-2-methylmalate dehydratase small subunit: leuD.
3) (2R,3S)-3-Isopropylmalate <=> 4-Methyl-2-oxopentanoate. (2R,3S)-3-Isopropylmalate + NAD+ <=> (2S)-2-Isopropyl-3-oxosuccinate + NADH + H+ (R04426, EC 1.1.1.85). Catalysed by 3-isopropylmalate dehydrogenase: leuB (PQ465_01395). Then: 4-Methyl-2-oxopentanoate + CO2 <=> (2S)-2-Isopropyl-3-oxosuccinate (R01652). Non-enzymatic.

## dTDP-L-Rha biosynthesis, Glc-1P => dTDP-L-Rha (module M00793, complete in this genome)
1) D-Glucose 1-phosphate <=> dTDP-glucose. dTTP + D-Glucose 1-phosphate <=> Diphosphate + dTDP-glucose (R02328, EC 2.7.7.24). Catalysed by glucose-1-phosphate thymidylyltransferase: rfbA (PQ465_00970).
2) dTDP-glucose <=> dTDP-4-oxo-6-deoxy-D-glucose. dTDP-glucose <=> dTDP-4-oxo-6-deoxy-D-glucose + H2O (R06513, EC 4.2.1.46). Catalysed by dTDP-glucose 4,6-dehydratase: rfbB (PQ465_00955).
3) dTDP-4-oxo-6-deoxy-D-glucose <=> dTDP-4-dehydro-beta-L-rhamnose (R06514, EC 5.1.3.13). Catalysed by dTDP-4-dehydrorhamnose 3,5-epimerase: rfbC (PQ465_00960).
4) dTDP-4-dehydro-beta-L-rhamnose <=> dTDP-L-rhamnose. Reaction R02777.

## Proline metabolism (module M00972, complete in this genome)
1) L-Ornithine <=> L-Glutamate 5-semialdehyde. L-Ornithine + 2-Oxoglutarate <=> L-Glutamate 5-semialdehyde + L-Glutamate (R00667, EC 2.6.1.13). Catalysed by ornithine--oxo-acid transaminase: rocD (PQ465_10505).
2) L-Glutamate 5-semialdehyde <=> (S)-1-Pyrroline-5-carboxylate. L-Glutamate 5-semialdehyde <=> (S)-1-Pyrroline-5-carboxylate + H2O (R03314). Non-enzymatic.
3) (S)-1-Pyrroline-5-carboxylate <=> L-Proline. L-Proline + NAD+ <=> (S)-1-Pyrroline-5-carboxylate + NADH + H+ (R01248, EC 1.5.1.2). Catalysed by pyrroline-5-carboxylate reductase: proC (PQ465_03025). Alternatively: L-Proline + NADP+ <=> (S)-1-Pyrroline-5-carboxylate + NADPH + H+ (R01251, EC 1.5.1.2). Catalysed by pyrroline-5-carboxylate reductase: proC.
4) L-Proline <=> (S)-1-Pyrroline-5-carboxylate. Reaction R01253.

## Thiamine salvage pathway, HMP/HET => TMP (module M00899, complete in this genome)
1) 5-(2-Hydroxyethyl)-4-methylthiazole <=> 4-Methyl-5-(2-phosphooxyethyl)thiazole. ATP + 5-(2-Hydroxyethyl)-4-methylthiazole <=> ADP + 4-Methyl-5-(2-phosphooxyethyl)thiazole (R04448, EC 2.7.1.50). Catalysed by hydroxyethylthiazole kinase: thiM (PQ465_13790).
2) New starting compound: 4-Amino-5-hydroxymethyl-2-methylpyrimidine <=> 4-Amino-2-methyl-5-(phosphooxymethyl)pyrimidine. ATP + 4-Amino-5-hydroxymethyl-2-methylpyrimidine <=> ADP + 4-Amino-2-methyl-5-(phosphooxymethyl)pyrimidine (R03471, EC 2.7.1.49). Catalysed by hydroxymethylpyrimidine/phosphomethylpyrimidine kinase: thiD (PQ465_13800).
3) 4-Amino-2-methyl-5-(phosphooxymethyl)pyrimidine <=> 4-Amino-5-hydroxymethyl-2-methylpyrimidine diphosphate. ATP + 4-Amino-2-methyl-5-(phosphooxymethyl)pyrimidine <=> ADP + 4-Amino-5-hydroxymethyl-2-methylpyrimidine diphosphate (R04509, EC 2.7.4.7). Catalysed by hydroxymethylpyrimidine/phosphomethylpyrimidine kinase: thiD.
4) 4-Amino-5-hydroxymethyl-2-methylpyrimidine diphosphate + 4-Methyl-5-(2-phosphooxyethyl)thiazole <=> Thiamin monophosphate. Reaction R03223.

## CMP-KDO biosynthesis, ribulose-5P => CMP-KDO (module M00063, complete in this genome)
1) D-Ribulose 5-phosphate <=> D-Arabinose 5-phosphate. Reaction R01530.
2) D-Arabinose 5-phosphate <=> 3-Deoxy-D-manno-octulosonate 8-phosphate. 3-Deoxy-D-manno-octulosonate 8-phosphate + Orthophosphate <=> Phosphoenolpyruvate + D-Arabinose 5-phosphate + H2O (R03254, EC 2.5.1.55). Catalysed by 2-dehydro-3-deoxyphosphooctonate aldolase (KDO 8-P synthase): kdsA (PQ465_12955).
3) 3-Deoxy-D-manno-octulosonate 8-phosphate <=> 3-Deoxy-D-manno-octulosonate. Reaction R03350.
4) 3-Deoxy-D-manno-octulosonate <=> CMP-3-deoxy-D-manno-octulosonate. CTP + 3-Deoxy-D-manno-octulosonate <=> Diphosphate + CMP-3-deoxy-D-manno-octulosonate (R03351, EC 2.7.7.38). Catalysed by 3-deoxy-manno-octulosonate cytidylyltransferase (CMP-KDO synthetase): kdsB (PQ465_15100).

## Galactose degradation, Leloir pathway, galactose => alpha-D-glucose-1P (module M00632, complete in this genome)
1) D-Galactose <=> alpha-D-Galactose. Reaction R10619.
2) alpha-D-Galactose <=> alpha-D-Galactose 1-phosphate. ATP + alpha-D-Galactose <=> ADP + alpha-D-Galactose 1-phosphate (R01092, EC 2.7.1.6). Catalysed by galactokinase: galK (PQ465_01805).
3) alpha-D-Galactose 1-phosphate + UDP-glucose <=> UDP-alpha-D-galactose + D-Glucose 1-phosphate. Reaction R00955.
4) UDP-alpha-D-galactose <=> UDP-glucose. UDP-glucose <=> UDP-alpha-D-galactose (R00291, EC 5.1.3.2). Catalysed by UDP-glucose 4-epimerase: galE (PQ465_01850).

## GDP-L-Fuc biosynthesis, GDP-Man => GDP-L-Fuc (module M01016, complete in this genome)
1) GDP-mannose <=> GDP-4-dehydro-6-deoxy-D-mannose. GDP-mannose <=> GDP-4-dehydro-6-deoxy-D-mannose + H2O (R00888, EC 4.2.1.47). Catalysed by GDPmannose 4,6-dehydratase: gmd (PQ465_01105), gmd (PQ465_03090).
2) GDP-4-dehydro-6-deoxy-D-mannose <=> GDP-L-fucose. GDP-L-fucose + NADP+ <=> GDP-4-dehydro-6-deoxy-D-mannose + NADPH + H+ (R05692, EC 1.1.1.271). Catalysed by GDP-L-fucose synthase: PQ465_19935.

## KDO2-lipid A biosynthesis, Raetz pathway, LpxL-LpxM type (module M00060, partly present)
1) UDP-N-acetyl-alpha-D-glucosamine <=> UDP-3-O-(3-hydroxytetradecanoyl)-N-acetylglucosamine. (3R)-3-Hydroxytetradecanoyl-[acyl-carrier protein] + UDP-N-acetyl-alpha-D-glucosamine <=> Acyl-carrier protein + UDP-3-O-(3-hydroxytetradecanoyl)-N-acetylglucosamine (R04567, EC 2.3.1.129). Catalysed by UDP-N-acetylglucosamine acyltransferase: lpxA (PQ465_02395).
2) UDP-3-O-(3-hydroxytetradecanoyl)-N-acetylglucosamine <=> UDP-3-O-(3-hydroxytetradecanoyl)-D-glucosamine. Reaction R04587.
